Bacteroides sp. 4_3_47FAA (cgj-tang/MAMBO_MCMC_run), a genome-scale metabolic model of Bacteroides sp.: subsystems with one or two reactions
The model file names no subsystems; reactions are grouped by the subsystem or pathway that their identifiers have in BiGG, VMH, KEGG or MetaCyc, so a group may be only a fragment of its pathway.

1. 4-Nitrophenyl phosphate phosphohydrolase, EC 3.1.3.1, 3.1.3.2, 3.1.3.41
   4-nitrophenyl phosphate(2-) + Water -> proton + hydrogenphosphate + 4-Hydroxynitrobenzene, p-Nitrophenol  (cytosol)
   Genes: 0000000.0.peg.2204 [g19] or 0000000.0.peg.2551 [g20]
Subsystem: Aminobenzoate degradation

1. N-acetylglucosamine kinase, EC 2.7.1.59
   N-acetyl-D-glucosamine + ATP -> N-acetyl-D-glucosamine 6-phosphate(2-) + ADP + proton  (cytosol)
Subsystem: Murein Recycling

1. pyruvatethiamin diphosphate acetaldehydetransferase, EC 2.2.1.6
   proton + pyruvate + Thiamine diphosphate -> carbon dioxide + Hydroxy ethyl Thiamin diphosphate  (cytosol)
   Genes: 457394.3.peg.2539 [g33] and 457394.3.peg.2540 [g34]
Subsystem: Energy Production and Conversion

1. Acetylornithine deacetylase, reversible, EC 3.5.1.14, 3.5.1.16
   N(2)-acetyl-L-ornithine + Water <-> acetate + Ornithine  (cytosol)
   Genes: 0000000.0.peg.2214 [g39]
Subsystem: UREA CYCLE

1. adenylyl-selenate kinase, EC 2.7.1.25
   Adenylylselenate + ATP -> 3'-Phosphoadenylylselenate + ADP + proton  (cytosol)
   Genes: 457394.3.peg.2983 [g61]
Subsystem: Selenoamino acid metabolism

1. 2 aminoethylphosphonate pyruvate transaminase, EC 2.6.1.37
   2-Aminoethylphosphonate + pyruvate -> L-alanine + Phosphonoacetaldehyde  (cytosol)
   Genes: 0000000.0.peg.3420 [g64]
Subsystem: Phosphonate and phosphinate metabolism

1. Hexosaminidase, EC 3.2.1.52
   N,N-diacetylchitobiose + Water <-> 2 N-acetyl-D-glucosamine  (cytosol)
   Genes: 0000000.0.peg.1365 [g70] or 0000000.0.peg.1489 [g71] or (0000000.0.peg.1545 [g72] and 0000000.0.peg.2458 [g73]) or (0000000.0.peg.1710 [g74] and 0000000.0.peg.769 [g75] and 0000000.0.peg.771 [g76]) or 0000000.0.peg.2781 [g77] or 0000000.0.peg.2952 [g78] or 0000000.0.peg.4574 [g79] or 0000000.0.peg.550 [g80] or 0000000.0.peg.765 [g81]
2. UDP-N-acetylglucosamine 4-epimerase, EC 5.1.3.7
   UDP-N-acetyl-alpha-D-glucosamine(2-) <-> UDP-N-acetyl-D-galactosamine(2-)  (cytosol)
   Genes: 0000000.0.peg.1017 [g685] or 0000000.0.peg.966 [g686]
Subsystem: Aminosugars metabolism

1. 4-amino-5-hydroxymethyl-2-methylpyrimidine synthetase
   5-amino-1-(5-phospho-D-ribosyl)imidazole + Water -> 4-Amino-5-hydroxymethyl-2-methylpyrimidine + glycolaldehyde + 0.5 O2 + hydrogenphosphate  (cytosol)
   Genes: 0000000.0.peg.1080 [g82]
2. Thiamin pyrophosphokinase (EC 2.7.6.2), EC 4.2.3.1
   ATP + Thiamin -> AMP + proton + Thiamine diphosphate  (cytosol)
   Genes: 0000000.0.peg.2834 [g664]
Subsystem: Thiamine metabolism

1. aldehyde dehydrogenase (formaldehyde, NAD), EC 1.2.1.46
   formaldehyde + Water + Nicotinamide adenine dinucleotide -> Formate + 2 proton + Nicotinamide adenine dinucleotide - reduced  (cytosol)
2. cytochrome oxidase bd (menaquinol-8: 2 protons), EC 1.10.3.12
   2 proton [cytosol] + Menaquinol 8 [cytosol] + 0.5 O2 [cytosol] -> Water [cytosol] + 2 proton [extracellular] + Menaquinone 8 [cytosol]
   Genes: (0000000.0.peg.3123 [g192] and 0000000.0.peg.3124 [g193]) or 0000000.0.peg.508 [g194]
Subsystem: Redox Metabolism

1. anthranilate synthase 2, EC 4.1.3.27
   chorismate + Ammonium -> anthranilate + Water + proton + pyruvate  (cytosol)
   Genes: 457394.3.peg.813 [g104] and 457394.3.peg.814 [g105]
2. phosphoribosylanthranilate isomerase, EC 5.3.1.24
   N-(5-Phospho-D-ribosyl)anthranilate <-> 1-(2-Carboxyphenylamino)-1-deoxy-D-ribulose 5-phosphate  (cytosol)
   Genes: 457394.3.peg.810 [g575]
Subsystem: Phenylalanine, tyrosine and tryptophan biosynthesis

1. arabinotriose arabinosidase, EC 3.2.1.55
   Arabinotriose + 2 Water -> 3 L-arabinose  (extracellular)
   Genes: (0000000.0.peg.1524 [g111] and 0000000.0.peg.1525 [g112]) or 0000000.0.peg.1664 [g113] or 0000000.0.peg.201 [g114] or 0000000.0.peg.850 [g115]
2. a-galactosidase (stachyose), EC 3.2.1.22
   Water + Stachyose <-> D-Galactose + Raffinose  (cytosol)
   Genes: 0000000.0.peg.759 [g304] and 0000000.0.peg.760 [g305]
Subsystem: Plant polysaccharide degradation

1. arginase, EC 3.5.3.1
   L-argininium(1+) + Water -> Ornithine + Urea  (cytosol)
   Genes: 0000000.0.peg.2485 [g118]
Subsystem: Urea cycle/amino group metabolism

1. ATP synthase (four protons for one ATP), EC 3.6.3.14
   ADP [cytosol] + 4 proton [extracellular] + hydrogenphosphate [cytosol] -> ATP [cytosol] + Water [cytosol] + 3 proton [cytosol]
   Genes: 0000000.0.peg.1056 [g140] and 0000000.0.peg.3406 [g141] and 0000000.0.peg.3407 [g142] and 0000000.0.peg.3410 [g143] and 0000000.0.peg.3411 [g144] and 0000000.0.peg.3412 [g145] and 0000000.0.peg.3413 [g146] and 0000000.0.peg.3414 [g147] and 0000000.0.peg.3415 [g148]
2. hydrogen:ferredoxin oxidoreductase, EC 1.12.7.2
   Reduced ferredoxin -> Oxidized ferredoxin + Hydrogen  (cytosol)
Subsystem: Respiration

1. Butyrate kinase, reversible, EC 2.7.2.7
   ATP + butyrate <-> ADP + Butanoyl phosphate  (cytosol)
   Genes: 0000000.0.peg.122 [g156]
2. Phosphate butyryltransferase (EC 2.3.1.19)
   Butanoyl-CoA + hydrogenphosphate <-> Butanoyl phosphate + Coenzyme A  (cytosol)
   Genes: 0000000.0.peg.123 [g523]
Subsystem: Butanoate metabolism

1. carbamate hydro-lyase, EC 4.2.1.104
   Carbamate + 2 proton <-> carbon dioxide + Ammonium  (cytosol)
2. carboxylic acid dissociation, EC 4.2.1.1
   carbon dioxide + Water <-> proton + Bicarbonate  (cytosol)
   Genes: 0000000.0.peg.4055 [g358]
Subsystem: Nitrogen metabolism

1. Choline sulfate sulfohydrolase, EC 3.1.6.6
   Choline sulfate + Water -> Choline + proton + sulfate  (cytosol)
   Genes: 0000000.0.peg.157 [g168] or 0000000.0.peg.2784 [g169] or 0000000.0.peg.3190 [g170]
Subsystem: Alternate Carbon and Nitrogen source, Amines and Polyamines Metabolism

1. dCMP deaminase, EC 3.5.4.12
   dCMP + Water + proton <-> dUMP + Ammonium  (cytosol)
   Genes: 0000000.0.peg.2606 [g209]
2. Uridine kinase (ITP:Uridine), EC 3.2.1.18
   ITP(3-) + Uridine -> proton + IDP(3-) + UMP  (cytosol)
   Genes: 0000000.0.peg.12 [g196] or 0000000.0.peg.1888 [g197]
Subsystem: Pyrimidine metabolism

1. dihydroneopterin aldolase, EC 4.1.2.25
   Dihydroneopterin -> 2-Amino-4-hydroxy-6-hydroxymethyl-7,8-dihydropteridine + glycolaldehyde  (cytosol)
   Genes: 0000000.0.peg.708 [g224]
2. dihydropteroate synthase, EC 2.5.1.15
   2-Amino-4-hydroxy-6-hydroxymethyl-7,8-dihydropteridine + 4-Aminobenzoate -> Dihydropteroate + Water  (cytosol)
   Genes: 0000000.0.peg.1689 [g232]
Subsystem: Folate biosynthesis

1. GTP cyclohydrolase II, EC 3.5.4.25
   GTP + 3 Water -> 2,5-Diamino-6-hydroxy-4-(5-phosphoribosylamino)-pyrimidine + Formate + 2 proton + Diphosphate  (cytosol)
   Genes: 0000000.0.peg.1542 [g206] or 0000000.0.peg.2925 [g207]
2. diaminohydroxyphosphoribosylaminopyrimidine deaminase, EC 3.5.4.26
   2,5-Diamino-6-hydroxy-4-(5-phosphoribosylamino)-pyrimidine + Water + proton -> 5-Amino-6-(5-phosphoribosylamino)uracil + Ammonium  (cytosol)
   Genes: 0000000.0.peg.265 [g110]
Subsystem: Riboflavin metabolism

1. 6,7-dihydropteridine reductase, EC 1.6.99.7
   6,7-dihydrobiopterin + proton + Nicotinamide adenine dinucleotide - reduced -> Nicotinamide adenine dinucleotide + 5,6,7,8-tetrahydrobiopterin  (cytosol)
   Genes: 0000000.0.peg.2056 [g231]
Subsystem: Tetrahydrobiopterin

1. fatty-acid--CoA ligase (tetradecanoate), EC 6.2.1.3
   ATP + Coenzyme A + tetradecanoate (n-C14:0) <-> AMP + Diphosphate + Tetradecanoyl-CoA (n-C14:0CoA)  (cytosol)
   Genes: 0000000.0.peg.1030 [g265] or 0000000.0.peg.1101 [g266] or (0000000.0.peg.2213 [g267] and 0000000.0.peg.3041 [g268] and 0000000.0.peg.704 [g269]) or 0000000.0.peg.3911 [g270]
Subsystem: Fatty Acid Degradation

1. phosphoribosylglycinamide synthetase, EC 6.3.4.13
   ATP + Glycine + 5-Phospho-beta-D-ribosylamine -> ADP + N1-(5-Phospho-D-ribosyl)glycinamide + proton + hydrogenphosphate  (cytosol)
   Genes: 457394.3.peg.659 [g574]
2. phosphoribosylglycinamide formyltransferase, irreversible, EC 2.1.2.2
   10-Formyltetrahydrofolate + N1-(5-Phospho-D-ribosyl)glycinamide -> N2-Formyl-N1-(5-phospho-D-ribosyl)glycinamide + proton + 5,6,7,8-Tetrahydrofolate  (cytosol)
   Genes: 457394.3.peg.149 [g309] or 457394.3.peg.3093 [g310]
Subsystem: Purine synthesis

1. glycine-cleavage complex, EC 1.4.4.2
   Glycine + proton + Lipoylprotein -> S-Aminomethyldihydrolipoylprotein + carbon dioxide  (cytosol)
   Genes: 0000000.0.peg.3903 [g313]
Subsystem: Glycine, serine and threonine metabolism

1. glycine cleavage complex, EC 2.1.2.10
   S-Aminomethyldihydrolipoylprotein + 5,6,7,8-Tetrahydrofolate -> Dihydrolipolprotein + 5,10-Methylenetetrahydrofolate + Ammonium  (cytosol)
   Genes: 0000000.0.peg.19 [g314] and 0000000.0.peg.4516 [g315]
Subsystem: One carbon pool by folate

1. glutamine synthetase (uaagmda), EC 6.3.1.2
   ATP + Ammonium + Undecaprenyl-diphospho-N-acetylmuramoyl-(N-acetylglucosamine)-L-ala-D-glu-meso-2,6-diaminopimeloyl-D-ala-D-ala -> ADP + proton + hydrogenphosphate + Undecaprenyl-diphospho-N-acetylmuramoyl-(N-acetylglucosamine)-L-alanyl-D-glutaminyl-meso-2,6-diaminopimeloyl-D-alanyl-D-alanine  (cytosol)
   Genes: 0000000.0.peg.1087 [g327]
Subsystem: Peptidoglycan biosynthesis

1. hydrolysis of glycylphenylalanine, EC 3.4.11.2, 3.4.13
   Glycylphenylalanine + Water <-> Glycine + L-phenylalanine  (cytosol)
   Genes: 0000000.0.peg.1331 [g88] or 0000000.0.peg.1596 [g89] or 0000000.0.peg.1596 [g89] or 0000000.0.peg.1874 [g90] or 0000000.0.peg.2108 [g91] or 0000000.0.peg.346 [g92] or 0000000.0.peg.471 [g93]
Subsystem: Alternate Carbon and Nitrogen source, Dipeptide Metabolism

1. Histidinol-phosphate aminotransferase (EC 2.6.1.9)
   2-Oxoglutarate + L-Histidinol phosphate <-> L-glutamate(1-) + 3-(Imidazol-4-yl)-2-oxopropyl phosphate  (cytosol)
   Genes: 457394.3.peg.1883 [g379] or 457394.3.peg.243 [g380]
Subsystem: Amino acids and related molecules

1. L-arogenate:2-oxoglutarate aminotransferase, EC 2.6.1.57
   L-Arogenate + Oxaloacetate <-> L-aspartate(1-) + Prephenate  (cytosol)
   Genes: 457394.3.peg.2407 [g137]
Subsystem: Phenylalanine metabolism

1. methylglyoxal synthase, EC 4.2.3.3
   Dihydroxyacetone phosphate -> methylglyoxal + hydrogenphosphate  (cytosol)
   Genes: 0000000.0.peg.2484 [g461]
2. lactoylglutathione lyase, EC 4.4.1.5
   Reduced glutathione + methylglyoxal -> (R)-S-lactoylglutathionate(1-)  (cytosol)
   Genes: 0000000.0.peg.3591 [g429]
Subsystem: Methylglyoxal Metabolism

1. Arogenate dehydrogenase (NAD+), EC 1.3.1.43
   L-Arogenate + Nicotinamide adenine dinucleotide <-> carbon dioxide + Nicotinamide adenine dinucleotide - reduced + L-tyrosine  (cytosol)
   Genes: 457394.3.peg.2401 [g433]
Subsystem: Tyrosine metabolism

1. malic enzyme (NADP), EC 1.1.1.40
   (S)-malate(2-) + Nicotinamide adenine dinucleotide phosphate -> carbon dioxide + Nicotinamide adenine dinucleotide phosphate - reduced + pyruvate  (cytosol)
   Genes: 0000000.0.peg.3755 [g451]
Subsystem: Anaplerotic Reactions

1. Methylmalonyl-CoA mutase, EC 5.4.99.2
   Succinyl-CoA <-> (R)-methylmalonyl-CoA(5-)  (cytosol)
   Genes: 0000000.0.peg.4027 [g468] and 0000000.0.peg.4028 [g469]
Subsystem: Propanoate metabolism

1. NADH dehydrogenase (ubiquinone-8 & 3.5 protons), EC 1.6.5.3
   4.5 proton [cytosol] + Nicotinamide adenine dinucleotide - reduced [cytosol] + Ubiquinone-8 [cytosol] -> 3.5 proton [extracellular] + Nicotinamide adenine dinucleotide [cytosol] + Ubiquinol-8 [cytosol]
   Genes: 0000000.0.peg.2726 [g476] and 0000000.0.peg.2727 [g477] and 0000000.0.peg.2728 [g478] and 0000000.0.peg.2729 [g479] and 0000000.0.peg.2730 [g480] and 0000000.0.peg.2731 [g481] and 0000000.0.peg.2732 [g482] and 0000000.0.peg.2733 [g483] and 0000000.0.peg.2735 [g484] and 0000000.0.peg.2736 [g485]
Subsystem: Oxidoreduction of electron transfer metabolites

1. NAD kinase (dTTP), EC 2.7.1.23
   dTTP + Nicotinamide adenine dinucleotide -> dTDP + proton + Nicotinamide adenine dinucleotide phosphate  (cytosol)
   Genes: 0000000.0.peg.1650 [g486]
Subsystem: Nucleotides and nucleic acids

1. NAPRTase, EC 6.3.4.21
   proton + Nicotinate + 5-Phospho-alpha-D-ribose 1-diphosphate -> Nicotinate D-ribonucleotide + Diphosphate  (cytosol)
Subsystem: Nicotinate and nicotinamide metabolism

1. nucleoside-diphosphate kinase (ATP:IDP), EC 2.7.4.6
   ATP + IDP(3-) <-> ADP + ITP(3-)  (cytosol)
   Genes: 0000000.0.peg.1641 [g491]
Subsystem: Purine metabolism

1. 5-nucleotidase (dTMP), EC 3.1.3.35, 3.1.3.5, 3.1.3.89
   Water + NMN -> hydrogenphosphate + N-Ribosylnicotinamide  (cytosol)
   Genes: (0000000.0.peg.1546 [g497] and 0000000.0.peg.1547 [g498]) or 0000000.0.peg.3049 [g3]
Subsystem: Vitamin B2 metabolism

1. phosphonoacetaldehyde hydrolase, EC 3.11.1.1
   Water + Phosphonoacetaldehyde -> acetaldehyde + hydrogenphosphate  (cytosol)
   Genes: 0000000.0.peg.3421 [g520]
Subsystem: aminophosphonate metabolism

1. pyruvate carboxylase, EC 6.4.1.1
   ATP + Bicarbonate + pyruvate -> ADP + proton + Oxaloacetate + hydrogenphosphate  (cytosol)
   Genes: 0000000.0.peg.1260 [g24] or 0000000.0.peg.2053 [g25]
Subsystem: TCA cycle

1. precorrin-8X methylmutase, EC 5.4.1.2
   proton + Precorrin 8 -> Hydrogenobyrinate  (cytosol)
   Genes: 0000000.0.peg.3842 [g180]
Subsystem: Cofactor biosynthesis: Vitamin B12

1. pyruvate dehydrogenase (lipoamide), EC 1.2.4.1
   proton + lipoamide + pyruvate -> S-Acetyldihydrolipoamide + carbon dioxide  (cytosol)
2. pyruvate dehydrogenase (dihydrolipoamide) reversible, EC 2.3.1.12
   S-Acetyldihydrolipoamide + Coenzyme A <-> Acetyl-CoA + dihydrolipoamide  (cytosol)
Subsystem: Gluconeogenesis

1. Pyruvate,phosphate dikinase., EC 2.7.9.1
   ATP + hydrogenphosphate + pyruvate -> AMP + proton + Phosphoenolpyruvate + Diphosphate  (cytosol)
   Genes: 0000000.0.peg.1250 [g571]
Subsystem: Central Metabolism

1. phosphopantothenate-cysteine ligase, EC 3.1.3.4
   D-4'-Phosphopantothenate + ATP + L-cysteine -> N-((R)-4-Phosphopantothenoyl)-L-cysteine + AMP + proton + Diphosphate  (cytosol)
   Genes: 0000000.0.peg.3637 [g569]
Subsystem: CoA Biosynthesis

1. raffinose hydrolyzing enzyme, EC 3.2.1.26
   Water + Raffinose -> D-Fructose + Melibiose  (cytosol)
   Genes: 0000000.0.peg.4114 [g281]
Subsystem: Raffinose Metabolism

1. sulfate adenylyltransferase, EC 2.7.7.4
   ATP + proton + sulfate -> 5'-adenylyl sulfate(2-) + Diphosphate  (cytosol)
   Genes: 0000000.0.peg.2981 [g616] and 0000000.0.peg.2982 [g617]
Subsystem: Nucleotides

1. superoxide dismutase, EC 1.15.1.1
   2 proton + 2 superoxide -> Hydrogen peroxide + O2  (cytosol)
   Genes: 0000000.0.peg.1084 [g634]
Subsystem: ROS Detoxification

1. hydrogen peroxide reductase (thioredoxin), EC 1.11.1.7
   Hydrogen peroxide + Reduced thioredoxin -> 2 Water + Oxidized thioredoxin  (cytosol)
   Genes: 0000000.0.peg.1878 [g647] or 0000000.0.peg.2155 [g648] or 0000000.0.peg.3720 [g649] or 0000000.0.peg.419 [g650]
Subsystem: Cofactor and Prosthetic Group Metabolism

1. Thioredoxin reductase (EC 1.8.1.9)
   proton + Nicotinamide adenine dinucleotide phosphate - reduced + Oxidized thioredoxin <-> Nicotinamide adenine dinucleotide phosphate + Reduced thioredoxin  (cytosol)
   Genes: 0000000.0.peg.2826 [g673]
Subsystem: Sulfur metabolism

1. (1S,2R)-1-C-(indol-3-yl)glycerol 3-phosphate, EC 4.2.1.20
   C-(3-Indolyl)-glycerol 3-phosphate <-> Glyceraldehyde 3-phosphate + Indole  (cytosol)
   Genes: 457394.3.peg.3653 [g676] or (457394.3.peg.809 [g677] and 457394.3.peg.815 [g678])
2. Tryptophan synthase (indole), reversible, EC 4.2.1.20
   Indole + L-serine <-> Water + L-tryptophan  (cytosol)
   Genes: 457394.3.peg.3653 [g676] or (457394.3.peg.809 [g677] and 457394.3.peg.815 [g678])
Subsystem: Tryptophan metabolism

1. URFGTT, EC 2.1.1.-
   2-Octaprenyl-6-methoxy-1,4-benzoquinone + S-Adenosyl-L-methionine -> 2-Octaprenyl-3-methyl-6-methoxy-1,4-benzoquinone + S-Adenosyl-L-homocysteine + proton  (cytosol)
   Genes: 0000000.0.peg.2526 [g100]
Subsystem: Ubiquinone Biosynthesis